Path2Models BMID000000141070: Biosynthesis of unsaturated fatty acids
Organism: Sebaldella termitidis (strain ATCC 33386 / NCTC 11300)
5 reactions and 6 genes.
The model assigns no subsystems; reactions are grouped by the KEGG pathway of their KEGG reaction, so a group may be only a fragment of its pathway. Arrows are two-way because the pipeline did not curate directions.

reaction | equation | compartment | EC | gene rule | PMID
MNXR148_i: R07764 | H2O + (2E)-Octadecenoyl-[acp] <-> 3-Hydroxyoctadecanoyl-[acp] | intracellular | 4.2.1.134 | Sterm_2353 | -
MNXR192_i: R07763 | H(+) + 3-Oxostearoyl-[acp] + NADPH <-> 3-Hydroxyoctadecanoyl-[acp] + NADP(+) | intracellular | 1.1.1.100 | Sterm_3440 or Sterm_3636 | -
MNXR60504_i: R07759 | H(+) + 3-oxooctadecanoyl-CoA(4-) + NADPH <-> 3-hydroxyoctadecanoyl-CoA(4-) + NADP(+) | intracellular | 1.1.1.-, 1.1.1.211, 1.1.1.330 | Sterm_3440 or Sterm_3636 | -
MNXR36453_i: R07762 | CO(2) + 3-Oxostearoyl-[acp] + holo-[acyl-carrier protein] <-> carboxyacetyl-[acyl-carrier protein] + palmitoyl-[acyl-carrier protein] | intracellular | 2.3.1.179, 2.3.1.199, 2.3.1.41 | Sterm_0299 or Sterm_2461 | -
MNXR1988_i: Palmitoyl-CoA hydrolase | H2O + palmitoyl-CoA <-> H(+) + palmitate + CoA | intracellular | 3.1.2.2, 3.1.2.22 | Sterm_3746 | -

Genes: Sterm_2353, Sterm_0299, Sterm_2461, Sterm_3440, Sterm_3636, Sterm_3746